One subsystem of unknown_taxon_SEED_model (freiburgermsu/CommScores), a genome-scale metabolic model of an organism or community that the file does not name: 22 reactions and 27 genes.
The model file names no subsystems; reactions are grouped by the subsystem or pathway that their identifiers have in BiGG, VMH, KEGG or MetaCyc, so a group may be only a fragment of its pathway.

1. Uroporphyrinogen I carboxy-lyase, EC 4.1.1.37
   4 H+ + UroporphyrinogenI -> 4 CO2 + CoproporphyrinogenI  (cytosol)
   Genes: PAg3_S12_assembly.RAST.CDS.4579 or PAg3_S12_assembly.RAST.CDS.4579_mRNA

2. ATP:cob(I)yrinic acid-a,c-diamide Cobeta-adenosyltransferase, EC 2.5.1.17
   ATP + H+ + Cob(I)yrinate diamide -> Triphosphate + Adenosyl cobyrinate diamide  (cytosol)
   Genes: PAg3_S12_assembly.RAST.CDS.347 or PAg3_S12_assembly.RAST.CDS.347_mRNA

3. ATP:cob(I)alamin Co-beta-adenosyltransferase, EC 2.5.1.17
   ATP + Cbl <-> Calomide + Triphosphate  (cytosol)
   Genes: PAg3_S12_assembly.RAST.CDS.347 or PAg3_S12_assembly.RAST.CDS.347_mRNA

4. 5 aminolevulinate hydro lyase adding 5 aminolevulinate and cyclizing porphobilinogen forming, EC 4.2.1.24
   2 5-Aminolevulinate -> 2 H2O + H+ + Porphobilinogen  (cytosol)
   Genes: PAg3_S12_assembly.RAST.CDS.3388 or PAg3_S12_assembly.RAST.CDS.3388_mRNA

5. porphobilinogen 4 2 carboxyethyl 3 carboxymethylpyrrol 2 ylmethyltransferase hydrolysing, EC 2.5.1.61, 4.3.1.8
   H2O + 4 Porphobilinogen -> 4 NH3 + Hydroxymethylbilane  (cytosol)
   Genes: PAg3_S12_assembly.RAST.CDS.3618 or PAg3_S12_assembly.RAST.CDS.3618_mRNA

6. Hydroxymethylbilane hydro-lyase(cyclizing), EC 4.2.1.75
   Hydroxymethylbilane <-> H2O + UroporphyrinogenIII  (cytosol)
   Genes: PAg3_S12_assembly.RAST.CDS.3619 or PAg3_S12_assembly.RAST.CDS.3619_mRNA

7. Uroporphyrinogen-III carboxy-lyase, EC 4.1.1.37
   4 H+ + UroporphyrinogenIII -> 4 CO2 + CoproporphyrinogenIII  (cytosol)
   Genes: PAg3_S12_assembly.RAST.CDS.4579 or PAg3_S12_assembly.RAST.CDS.4579_mRNA

8. coproporphyrinogen III S adenosyl L methionine oxidoreductasedecarboxylating, EC 1.3.98.3, 1.3.99.22
   2 S-Adenosyl-L-methionine + CoproporphyrinogenIII -> 2 CO2 + 2 L-Methionine + ProtoporphyrinogenIX + 2 5'-Deoxyadenosine  (cytosol)
   Genes: PAg3_S12_assembly.RAST.CDS.4134 or PAg3_S12_assembly.RAST.CDS.4134_mRNA

9. Coproporphyrinogen:oxygen oxidoreductase(decarboxylating), EC 1.3.3.3
   O2 + 2 H+ + CoproporphyrinogenIII -> 2 H2O + 2 CO2 + ProtoporphyrinogenIX  (cytosol)
   Genes: PAg3_S12_assembly.RAST.CDS.3807 or PAg3_S12_assembly.RAST.CDS.3807_mRNA

10. S-Adenosyl-L-methionine:uroporphyrin-III C-methyltransferase, EC 1.3.1.76
   NAD + Precorrin 2 <-> NADH + 2 H+ + Sirohydrochlorin  (cytosol)
   Genes: PAg3_S12_assembly.RAST.CDS.4381

11. S-Adenosyl-L-methionine:uroporphyrin-III C-methyltransferase, EC 4.99.1.4
   2 H+ + Siroheme <-> Sirohydrochlorin + Fe2+  (cytosol)
   Genes: PAg3_S12_assembly.RAST.CDS.4381

12. Fe(II):oxygen oxidoreductase, EC 1.16.3.1
   O2 + 4 H+ + 4 Fe2+ -> 2 H2O + 4 fe3  (cytosol)
   Genes: PAg3_S12_assembly.RAST.CDS.3529 or PAg3_S12_assembly.RAST.CDS.3529_mRNA

13. protoheme ferro lyase protoporphyrin forming, EC 4.99.1.1
   Protoporphyrin + Fe2+ <-> Heme + 2 H+  (cytosol)
   Genes: (PAg3_S12_assembly.RAST.CDS.1741 or PAg3_S12_assembly.RAST.CDS.1741_mRNA or PAg3_S12_assembly.RAST.CDS.3114 or PAg3_S12_assembly.RAST.CDS.3114_mRNA) or (PAg3_S12_assembly.RAST.CDS.137 or PAg3_S12_assembly.RAST.CDS.137_mRNA)

14. protoheme IX farnesyltransferase, EC 2.5.1.-
   H2O + Heme + Farnesyldiphosphate -> PPi + H+ + hemeO  (cytosol)
   Genes: PAg3_S12_assembly.RAST.CDS.3165

15. (S)-4-Amino-5-oxopentanoate 4,5-aminomutase, EC 5.4.3.8
   5-Aminolevulinate <-> L-Glutamate1-semialdehyde  (cytosol)
   Genes: PAg3_S12_assembly.RAST.CDS.1338 or PAg3_S12_assembly.RAST.CDS.1338_mRNA

16. ATP:cobinamide Cobeta-adenosyltransferase, EC 2.5.1.17
   ATP + H+ + Cobinamide -> Triphosphate + Adenosyl cobinamide  (cytosol)
   Genes: PAg3_S12_assembly.RAST.CDS.347 or PAg3_S12_assembly.RAST.CDS.347_mRNA

17. Adenosyl cobinamide kinase, EC 2.7.1.156
   ATP + Adenosyl cobinamide -> ADP + H+ + Adenosyl cobinamide phosphate  (cytosol)
   Genes: PAg3_S12_assembly.RAST.CDS.2232

18. Adenosyl cobinamide phosphate guanyltransferase, EC 2.7.7.62
   GTP + Adenosyl cobinamide phosphate -> Adenosylcobinamide-GDP + PPi + H+  (cytosol)
   Genes: unknown gene

19. Adenosylcobalamin 5'-phosphate synthase, EC 2.7.8.26
   alpha-Ribazole + Adenosylcobinamide-GDP -> H+ + GMP + Calomide  (cytosol)
   Genes: unknown gene

20. rxn04413, EC 2.7.1.156
   GTP + Adenosyl cobinamide -> GDP + H+ + Adenosyl cobinamide phosphate  (cytosol)
   Genes: PAg3_S12_assembly.RAST.CDS.2232

21. Nicotinate nucleotide dimethylbenzimidazole phospho D ribosyltransferase, EC 2.4.2.21
   Nicotinate ribonucleotide + Dimethylbenzimidazole -> H+ + Niacin + alpha-Ribazole 5'-phosphate  (cytosol)
   Genes: unknown gene

22. alpha-ribazole 5-phosphate phosphatase, EC 3.1.3.73
   alpha-Ribazole 5'-phosphate + H2O -> alpha-Ribazole + Phosphate  (cytosol)
   Genes: unknown gene

Subsystem: Porphyrin and chlorophyll metabolism